One subsystem of Generated from BioCyc Pathway/Genome Database (djinnome/ypes214092cyc), a genome-scale metabolic model of an organism or community that the file does not name: 3 reactions and 3 genes.

- D-arabinose 5-phosphate + H2O + phosphoenolpyruvate -> 3-deoxy-D-manno-octulosonate 8-phosphate + phosphate in the CCO-CYTOSOL. 2-Dehydro-3-deoxy-D-octonate-8-phosphate (EC 2.5.1.55), encoded by YPO2021.
- 3-deoxy-D-manno-octulosonate 8-phosphate + H2O -> 3-deoxy-D-manno-octulosonate + phosphate in the CCO-CYTOSOL. 3-Deoxy-D-manno-octulosonate-8-phosphate 8-phosphohydrolase (EC 3.1.3.45), encoded by YPO3578.
- 3-deoxy-D-manno-octulosonate + CTP -> CMP-3-deoxy-D-manno-octulosonate + diphosphate in the CCO-CYTOSOL. CTP:3-deoxy-D-manno-octulosonate cytidylyltransferase (EC 2.7.7.38), encoded by YPO1400.

Genes: YPO1400, YPO2021, YPO3578

Subsystem: PWY-5111, PWY-1269, LPSSYN-PWY, KDO-NAGLIPASYN-PWY